One subsystem of ModelinRefCondition_pre6a (SystemsBioinformatics/cbmpy), a genome-scale metabolic model of an organism or community that the file does not name: 16 reactions.
The model file names no subsystems; reactions are grouped by the subsystem or pathway that their identifiers have in BiGG, VMH, KEGG or MetaCyc, so a group may be only a fragment of its pathway.

- 3 ADP [cytosol] + 3 Phosphate [cytosol] + 14 H+ [periplasm] → 3 ATP [cytosol] + 11 H+ [cytosol] + 3 H2O [cytosol]. ATP synthase (four protons for one ATP) (periplasm) (EC 3.6.3.14), no gene assigned.
- 4 H+ [cytosol] + NADPH [cytosol] + Plastoquinone [thylakoid lumen] → NADP+ [cytosol] + 3 H+ [thylakoid lumen] + Plastoquinol [thylakoid lumen]. NAD(P)H dehydrogenase (plastoquinone-8 & 3 protons) (tilacoide), no gene assigned.
- NAD+ + NADPH → NADH + NADP+ in the cytosol. NAD transhydrogenase (EC 1.6.1.1, 1.6.1.2, 1.6.1.3), no gene assigned.
- H+ + NADPH + Oxidized thioredoxin → NADP+ + Reduced thioredoxin in the cytosol. thioredoxin reductase (NADPH) (EC 1.6.4.5, 1.8.1.9), no gene assigned.
- 4 H+ [cytosol] + NADH [cytosol] + Plastoquinone [thylakoid lumen] → NAD+ [cytosol] + 3 H+ [thylakoid lumen] + Plastoquinol [thylakoid lumen]. NAD(P)H dehydrogenase (plastoquinone-8 & 3 protons) (tilacoide), no gene assigned.
- Ubiquinone-8 [cytosol] + FADH2 [extracellular space] ⇌ Ubiquinol-8 [cytosol] + FAD [cytosol]. Succinate dehyrdogenase, no gene assigned.
- 3 ADP [cytosol] + 3 Phosphate [cytosol] + 14 H+ [thylakoid lumen] → 3 ATP [cytosol] + 11 H+ [cytosol] + 3 H2O [cytosol]. ATP synthetase(u), no gene assigned.
- H+ [cytosol] + NADH [cytosol] + Plastoquinone [thylakoid lumen] → NAD+ [cytosol] + Plastoquinol [thylakoid lumen]. NADH dehydrogenase 2 (plastoquinone-8) (tilacoide), no gene assigned.
- H+ + NADH + Ubiquinone-8 → NAD+ + Ubiquinol-8 in the cytosol. NADH dehydrogenase (ubiquinone-8 ), no gene assigned.
- 4 H+ [cytosol] + NADPH [cytosol] + Plastoquinone [periplasm] → NADP+ [cytosol] + 3 H+ [periplasm] + Plastoquinol [periplasm]. NAD(P)H dehydrogenase (plastoquinone-8 & 3 protons) (periplasm), no gene assigned.
- 2 H+ [cytosol] + Plastoquinol [periplasm] + 2 Ferricytochrome c6 [periplasm] → 4 H+ [periplasm] + Plastoquinone [periplasm] + 2 Ferrocytochrome c6 [periplasm]. cytochrome b6/f complex periplasm, no gene assigned.
- 4 H+ [cytosol] + 2 Ferrocytochrome c6 [periplasm] + 0.5 O2 [periplasm] → 2 H+ [periplasm] + 2 Ferricytochrome c6 [periplasm] + H2O [periplasm]. cytochrome c oxidase, synechocystis (2 protons), no gene assigned.
- 4 H+ [cytosol] + NADH [cytosol] + Plastoquinone [periplasm] → NAD+ [cytosol] + 3 H+ [periplasm] + Plastoquinol [periplasm]. NAD(P)H dehydrogenase (plastoquinone-8 & 3 protons) (periplasm), no gene assigned.
- Plastoquinol + 0.5 O2 → Plastoquinone + H2O in the periplasm. cytochrome oxidase bd (plastocianine-8_ 2 protons) (periplasm), no gene assigned.
- 2 H+ [cytosol] + 2 Plastocyanin(Cu2+) [periplasm] + Plastoquinol [periplasm] → 4 H+ [periplasm] + 2 Plastocyanin(Cu+) [periplasm] + Plastoquinone [periplasm]. cytochrome b6/f complex periplasm, no gene assigned.
- 4 H+ [cytosol] + 2 Plastocyanin(Cu+) [periplasm] + 0.5 O2 [periplasm] → 2 H+ [periplasm] + 2 Plastocyanin(Cu2+) [periplasm] + H2O [periplasm]. cytochrome c oxidase, synechocystis (2 protons periplasm), no gene assigned.

Subsystem: Oxidative Phosphorylation